One subsystem of AGORA2 Escherichia coli chi7122, a genome-scale metabolic model of Escherichia coli chi7122, version 2.01: 8 reactions and 18 genes.

1. Aminobutyraldehyde Dehydrogenase, EC 1.2.1.-, 1.2.1.19, 1.2.1.3
   4-Aminobutanal + H2O + NAD+ => 4-Aminobutanoate + 2 H+ + NADH  (cytosol)
   Genes: (WP_000153502.1 or WP_000115957.1 or WP_000183978.1 or WP_001075711.1) or BN16_RS14535 or (WP_001289163.1 or WP_000799956.1 or BN16_RS04850) or BN16_RS14660
   Rhea 19108; KEGG R02549; MetaNetX MNXR95191

2. 4-Aminobutyraldehyde:nad[c]+ oxidoreductase, EC 1.2.1.3
   4-Aminobutanal + H2O + NADP+ <=> 4-Aminobutanoate + 2 H+ + NADPH  (cytosol)
   Genes: WP_000183978.1 or WP_001075711.1 or WP_000153502.1 or WP_000115957.1
   MetaNetX MNXR14923

3. Aspartate 1-Decarboxylase, EC 4.1.1.11, 4.1.1.15
   L-aspartate + H+ => beta-alanine + CO2  (cytosol)
   Genes: 475609.3.127.peg
   Rhea 19500; KEGG R00489; MetaNetX MNXR96077

4. beta-Alanyl-N(pai)-methyl-L-histidine hydrolase
   Anserine + H2O <=> 3-Methylhistidine + beta-alanine  (cytosol)
   Genes: WP_000444561.1

5. N-(D-1-carboxyethyl)-beta-alanine:NAD+ oxidoreductase(beta-alanine-forming)
   beta-Alanopine + H2O + NAD+ <=> beta-alanine + H+ + NADH + Pyruvate  (cytosol)
   Genes: BN16_RS21440 or WP_000624375.1

6. N-Acetyl-beta-alanine amidohydrolase
   H2O + N-Acetyl-beta-alanine <=> Acetate + beta-alanine  (cytosol)
   Genes: BN16_RS18355 or WP_000271153.1 or WP_001324244.1

7. beta-Alanyl-CoA cmmonia-lyase
   beta-Alanyl-CoA <=> H+ + Ammonium + acryloyl-CoA(4-)  (cytosol)
   Genes: WP_001230081.1 or BN16_RS02370

8. Beta-Aminopropion Aldehyde:NAD+ Oxidoreductase
   beta-Aminopropion aldehyde + H2O + NAD+ => beta-alanine + 2 H+ + NADH  (cytosol)
   Genes: (WP_000183978.1 or WP_001075711.1 or WP_000153502.1 or WP_000115957.1) or BN16_RS14660
   MetaNetX MNXR95891

Genes: WP_000153502.1, WP_000115957.1, WP_000183978.1, WP_001075711.1, BN16_RS14535, WP_001289163.1, WP_000799956.1, BN16_RS04850, BN16_RS14660, 475609.3.127.peg, WP_001230081.1, BN16_RS02370, WP_000444561.1, BN16_RS21440, WP_000624375.1, BN16_RS18355, WP_000271153.1, WP_001324244.1

Subsystem: Beta-alanine metabolism